beta-Alanine metabolism in Lacticaseibacillus paracasei subsp. paracasei
Subsystem of Lactobacillus paracasei subsp. paracasei CNCM I-2877 (Tjmoutinho/Lactobacillus), a genome-scale metabolic model of Lacticaseibacillus paracasei subsp. paracasei. It holds 3 reactions and 4 genes.
The model file names no subsystems; reactions are grouped by the subsystem or pathway that their identifiers have in BiGG, VMH, KEGG or MetaCyc, so a group may be only a fragment of its pathway.

1. N-Acetyl-beta-alanine amidohydrolase (rxn00658_c), EC 3.5.1.21
   H2O + N-Acetyl-beta-alanine ⇌ Acetate + beta-Alanine  (cytosol)
   Genes: 1256195_._3_._peg_._1239 or 1256195_._3_._peg_._1731

2. 3-aminopropanal:NAD+ oxidoreductase (rxn00653_c), EC 1.2.1.-, 1.2.1.19, 1.2.1.3
   NADH + 2 H+ + beta-Alanine ⇌ H2O + NAD + 3-Aminopropanal  (cytosol)
   Genes: 1256195_._3_._peg_._1257

3. beta-alanyl-CoA ammonia-lyase (acryloyl-CoA-forming) (rxn02182_c), EC 4.3.1.6
   beta-Alanyl-CoA ⇌ NH3 + Acrylyl-CoA  (cytosol)
   Genes: 1256195_._3_._peg_._1042

Genes: 1256195_._3_._peg_._1239, 1256195_._3_._peg_._1731, 1256195_._3_._peg_._1042, 1256195_._3_._peg_._1257